2702.455 (emmamglass/bacterialvaginosis_interactions): Thiamine metabolism
Organism: Gardnerella vaginalis
7 reactions and 5 genes.
The model file names no subsystems; reactions are grouped by the subsystem or pathway that their identifiers have in BiGG, VMH, KEGG or MetaCyc, so a group may be only a fragment of its pathway.
The model names genes by KEGG entries, such as gva:HMPREF0424_1159. These are probably homologs, not this organism's own genes.

1. Hydroxymethylpyrimidine Kinase (Phosphorylating) (rxn28046_c), EC 2.7.1.49
   Toxopyrimidine + ATP ⇌ ADP + H+ + 4-Amino-5-phosphomethyl-2-methylpyrimidine  (cytosol)
   Genes: gva:HMPREF0424_1159

2. Hydroxymethylpyrimidine Phosphokinase (rxn28109_c), EC 2.7.4.7
   4-Amino-5-phosphomethyl-2-methylpyrimidine + ATP ⇌ 4-Amino-2-methyl-5-diphosphomethylpyrimidine + ADP  (cytosol)
   Genes: gva:HMPREF0424_1159

3. glycine oxidase (rxn07295_c), EC 1.4.3.19
   Glycine → Iminoglycine + 2 H+  (cytosol)
   Genes: gva:HMPREF0424_1286

4. Hydroxyethylthiazole Kinase (rxn31983_c), EC 2.7.1.50
   4-Methyl-5--2-hydroxyethyl-thiazole + ATP ⇌ 4-Methyl-5--2-phosphoethyl-thiazole + ADP + H+  (cytosol)
   Genes: gva:HMPREF0424_1158

5. Thiamine Pyrophosphokinase (rxn32226_c), EC 2.7.6.2
   Thiamin + ATP ⇌ TPP + AMP + H+  (cytosol)
   Genes: gva:HMPREF0424_0473

6. Thiamin Diphosphate Phosphohydrolase (rxn31790_c), EC 3.6.1.15
   H2O + TPP ⇌ Phosphate + H+ + Thiamine phosphate  (cytosol)
   Genes: psuu:Psuf_007680

7. Rxnqt-4191.D (rxn33098_c), EC 3.1.3.-, 3.1.3.100, 3.1.3.2
   Thiamine phosphate + H2O → Phosphate + H+ + Thiamin  (cytosol)
   Genes: psuu:Psuf_007680

Genes: gva:HMPREF0424_0473, gva:HMPREF0424_1159, gva:HMPREF0424_1286, gva:HMPREF0424_1158, psuu:Psuf_007680